Transport, Outer Membrane Porin in Escherichia coli str. K-12 substr. MG1655 (part 2 of 2)
Subsystem of m9-EX_ac_e3.33-deletion_CraContext_Model (extrevaro/e-merlin), a genome-scale metabolic model of Escherichia coli str. K-12 substr. MG1655. It holds 270 reactions and 7 genes.
The model file names no subsystems; reactions are grouped by the subsystem or pathway that their identifiers have in BiGG, VMH, KEGG or MetaCyc, so a group may be only a fragment of its pathway.

134. Glycerol-3-phosphate transport via diffusion (extracellular to periplasm)
   Glycerol 3-phosphate [extracellular space] <=> Glycerol 3-phosphate [periplasm]
   Genes: phoE or ompF or ompN or ompC

135. D-glycerate transport via diffusion (extracellular to periplasm)
   (R)-Glycerate [extracellular space] <=> (R)-Glycerate [periplasm]
   Genes: phoE or ompF or ompN or ompC

136. GTP transport via diffusion (extracellular to periplasm)
   GTP C10H12N5O14P3 [extracellular space] <=> GTP C10H12N5O14P3 [periplasm]
   Genes: phoE or ompF or ompN or ompC

137. Hydrogen peroxide transport via diffusion (external)
   Hydrogen peroxide [extracellular space] <=> Hydrogen peroxide [periplasm]
   Genes: phoE or ompF or ompN or ompC

138. H2O transport via diffusion (extracellular to periplasm)
   H2O [extracellular space] <=> H2O [periplasm]
   Genes: phoE or ompF or ompA or ompG or ompN or ompC or ompL (can also be spontaneous)

139. Glycolate transport via diffusion (extracellular to periplasm)
   Glycolate C2H3O3 [extracellular space] <=> Glycolate C2H3O3 [periplasm]
   Genes: phoE or ompF or ompN or ompC

140. Glycerol transport via diffusion (extracellular to periplasm)
   Glycerol [extracellular space] <=> Glycerol [periplasm]
   Genes: phoE or ompF or ompN or ompC

141. H2s transport via diffusion (extracellular to periplasm)
   Hydrogen sulfide [extracellular space] <=> Hydrogen sulfide [periplasm]
   Genes: phoE or ompF or ompN or ompC

142. Hydrogen transport via diffusion (extracellular to periplasm)
   Hydrogen [extracellular space] <=> Hydrogen [periplasm]
   Genes: phoE or ompF or ompN or ompC

143. 3-hydroxycinnamic acid transport via diffusion (extracellular to periplasm)
   3-hydroxycinnamic acid [extracellular space] <=> 3-hydroxycinnamic acid [periplasm]
   Genes: phoE or ompF or ompN or ompC

144. Glycine transport via diffusion (extracellular to periplasm)
   Glycine [extracellular space] <=> Glycine [periplasm]
   Genes: phoE or ompF or ompN or ompC

145. GMP transport via diffusion (extracellular to periplasm)
   GMP C10H12N5O8P [extracellular space] <=> GMP C10H12N5O8P [periplasm]
   Genes: phoE or ompF or ompN or ompC

146. Mercury (Hg+2) transport via diffusion (extracellular to periplasm)
   Mercury charged 2 Hg [extracellular space] <=> Mercury charged 2 Hg [periplasm]
   Genes: phoE or ompF or ompN or ompC

147. L-histidine transport via diffusion (extracellular to periplasm)
   L-Histidine [extracellular space] <=> L-Histidine [periplasm]
   Genes: phoE or ompF or ompN or ompC

148. L-homoserine transport via diffusion (extracellular to periplasm)
   L-Homoserine [extracellular space] <=> L-Homoserine [periplasm]
   Genes: phoE or ompF or ompN or ompC

149. Guanosine transport via diffusion (extracellular to periplasm)
   Guanosine [extracellular space] <=> Guanosine [periplasm]
   Genes: phoE or ompF or ompN or ompC

150. Glutathione (ox) transport via diffusion (extracellular to periplasm)
   Oxidized glutathione [extracellular space] <=> Oxidized glutathione [periplasm]
   Genes: phoE or ompF or ompN or ompC

151. 3-(3-hydroxyphenyl)propionate transport via diffusion (extracellular to periplasm)
   3-(3-hydroxy-phenyl)propionate [extracellular space] <=> 3-(3-hydroxy-phenyl)propionate [periplasm]
   Genes: phoE or ompF or ompN or ompC

152. Glutathione transport via diffusion (extracellular to periplasm)
   Reduced glutathione [extracellular space] <=> Reduced glutathione [periplasm]
   Genes: phoE or ompF or ompN or ompC

153. Hexanoate transport via diffusion (extracellular to periplasm)
   Hexanoate (n-C6:0) [extracellular space] <=> Hexanoate (n-C6:0) [periplasm]
   Genes: phoE or ompF or ompN or ompC

154. Isethionate transport via diffusion (extracellular to periplasm)
   Isethionic acid [extracellular space] <=> Isethionic acid [periplasm]
   Genes: phoE or ompF or ompN or ompC

155. Hypoxanthine transport via diffusion (extracellular to periplasm)
   Hypoxanthine [extracellular space] <=> Hypoxanthine [periplasm]
   Genes: phoE or ompF or ompN or ompC

156. Proton transport via diffusion (extracellular to periplasm)
   H+ [extracellular space] <=> H+ [periplasm]
   Genes: phoE or ompF or ompN or ompC

157. Potassium transport via diffusion (extracellular to periplasm)
   Potassium [extracellular space] <=> Potassium [periplasm]
   Genes: phoE or ompF or ompN or ompC

158. L-lactate transport via diffusion (extracellular to periplasm)
   L-Lactate [extracellular space] <=> L-Lactate [periplasm]
   Genes: phoE or ompF or ompN or ompC

159. L-alanyl-D-glutamate transport via diffusion (extracellular to periplasm)
   L-alanine-D-glutamate [extracellular space] <=> L-alanine-D-glutamate [periplasm]
   Genes: phoE or ompF or ompN or ompC

160. L-idonate transport via diffusion (extracellular to periplasm)
   L-Idonate [extracellular space] <=> L-Idonate [periplasm]
   Genes: phoE or ompF or ompN or ompC

161. Lipoate transport via diffusion (extracellular to periplasm)
   Lipoate [extracellular space] <=> Lipoate [periplasm]
   Genes: phoE or ompF or ompN or ompC

162. L-alanyl-L-glutamate transport via diffusion (extracellular to periplasm)
   L-alanine-L-glutamate [extracellular space] <=> L-alanine-L-glutamate [periplasm]
   Genes: phoE or ompF or ompN or ompC

163. L-isoleucine transport via diffusion (extracellular to periplasm)
   L-Isoleucine [extracellular space] <=> L-Isoleucine [periplasm]
   Genes: phoE or ompF or ompN or ompC

164. IMP transport via diffusion (extracellular to periplasm)
   IMP C10H11N4O8P [extracellular space] <=> IMP C10H11N4O8P [periplasm]
   Genes: phoE or ompF or ompN or ompC

165. Indole transport via diffusion (extracellular to periplasm)
   Indole [extracellular space] <=> Indole [periplasm]
   Genes: phoE or ompF or ompN or ompC

166. Inositol transport via diffusion (extracellular to periplasm)
   Myo-Inositol [extracellular space] <=> Myo-Inositol [periplasm]
   Genes: phoE or ompF or ompN or ompC

167. Lactose transport via diffusion (extracellular to periplasm)
   Lactose C12H22O11 [extracellular space] <=> Lactose C12H22O11 [periplasm]
   Genes: phoE or ompF or ompN or ompC

168. L-leucine transport via diffusion (extracellular to periplasm)
   L-Leucine [extracellular space] <=> L-Leucine [periplasm]
   Genes: phoE or ompF or ompN or ompC

169. L-lysine transport via diffusion (extracellular to periplasm)
   L-Lysine [extracellular space] <=> L-Lysine [periplasm]
   Genes: phoE or ompF or ompN or ompC

170. L-Lyxose transport via diffusion (extracellular to periplasm)
   L-Lyxose [extracellular space] <=> L-Lyxose [periplasm]
   Genes: phoE or ompF or ompN or ompC

171. D-Malate transport via diffusion (extracellular to periplasm)
   D-Malate [extracellular space] <=> D-Malate [periplasm]
   Genes: phoE or ompF or ompN or ompC

172. Melibiose transport via diffusion (extracellular to periplasm)
   Melibiose C12H22O11 [extracellular space] <=> Melibiose C12H22O11 [periplasm]
   Genes: phoE or ompF or ompN or ompC

173. Methanol transport via diffusion (extracellular to periplasm)
   Methanol [extracellular space] <=> Methanol [periplasm]
   Genes: phoE or ompF or ompN or ompC

174. D-methionine transport via diffusion (extracellular to periplasm)
   D-Methionine [extracellular space] <=> D-Methionine [periplasm]
   Genes: phoE or ompF or ompN or ompC

175. L-methionine S-oxide diffusion (extracellular)
   L-Methionine Sulfoxide [extracellular space] <=> L-Methionine Sulfoxide [periplasm]
   Genes: phoE or ompF or ompN or ompC

176. Malate transport via diffusion (extracellular to periplasm)
   L-Malate [extracellular space] <=> L-Malate [periplasm]
   Genes: phoE or ompF or ompN or ompC

177. L-methionine R-oxide diffusion (extracellular)
   L-methionine-R-sulfoxide [extracellular space] <=> L-methionine-R-sulfoxide [periplasm]
   Genes: phoE or ompF or ompN or ompC

178. Mannose 6-phosphate transport via diffusion (extracellular to periplasm)
   D-Mannose 6-phosphate [extracellular space] <=> D-Mannose 6-phosphate [periplasm]
   Genes: phoE or ompF or ompN or ompC

179. 2-O-alpha-mannosyl-D-glycerate transport via diffusion (extracellular to periplasm)
   2(alpha-D-Mannosyl)-D-glycerate [extracellular space] <=> 2(alpha-D-Mannosyl)-D-glycerate [periplasm]
   Genes: phoE or ompF or ompN or ompC

180. L-methionine transport via diffusion (extracellular to periplasm)
   L-Methionine [extracellular space] <=> L-Methionine [periplasm]
   Genes: phoE or ompF or ompN or ompC

181. D-mannose transport via diffusion (extracellular to periplasm)
   D-Mannose [extracellular space] <=> D-Mannose [periplasm]
   Genes: phoE or ompF or ompN or ompC

182. Magnesium (Mg+2) transport via diffusion (extracellular to periplasm)
   Magnesium [extracellular space] <=> Magnesium [periplasm]
   Genes: phoE or ompF or ompN or ompC

183. Minocycline transport via diffusion (extracellular to periplasm)
   Minocycline [extracellular space] <=> Minocycline [periplasm]
   Genes: phoE or ompF or ompN or ompC

184. S-methyl-L-methionine transport via diffusion (extracellular to periplasm)
   S-Methyl-L-methionine [extracellular space] <=> S-Methyl-L-methionine [periplasm]
   Genes: phoE or ompF or ompN or ompC

185. Molybdate transport via diffusion (extracellular to periplasm)
   Molybdate [extracellular space] <=> Molybdate [periplasm]
   Genes: phoE or ompF or ompN or ompC

186. Mannitol transport via diffusion (extracellular to periplasm)
   D-Mannitol [extracellular space] <=> D-Mannitol [periplasm]
   Genes: phoE or ompF or ompN or ompC

187. Manganese (Mn+2) transport via diffusion (extracellular to periplasm)
   Manganese [extracellular space] <=> Manganese [periplasm]
   Genes: phoE or ompF or ompN or ompC

188. Ammonia transport via diffusion (extracellular to periplasm)
   Ammonium [extracellular space] <=> Ammonium [periplasm]
   Genes: phoE or ompF or ompN or ompC

189. Methanesulfonate transport via diffusion (extracellular to periplasm)
   Methanesulfonate [extracellular space] <=> Methanesulfonate [periplasm]
   Genes: phoE or ompF or ompN or ompC

190. Nitrious oxide transport via diffusion (extracellular to periplasm)
   Nitrous oxide [extracellular space] <=> Nitrous oxide [periplasm]
   Genes: phoE or ompF or ompN or ompC

191. Nickel transport via diffusion (extracellular to periplasm)
   Nickel [extracellular space] <=> Nickel [periplasm]
   Genes: phoE or ompF or ompN or ompC

192. Nicotinic acid transport via diffusion (extracellular to periplasm)
   Nicotinate [extracellular space] <=> Nicotinate [periplasm]
   Genes: phoE or ompF or ompN or ompC

193. NMN transport via diffusion (extracellular to periplasm)
   NMN C11H14N2O8P [extracellular space] <=> NMN C11H14N2O8P [periplasm]
   Genes: phoE or ompF or ompN or ompC

194. Nitrite transport via diffusion (extracellular to periplasm)
   Nitrite [extracellular space] <=> Nitrite [periplasm]
   Genes: phoE or ompF or ompN or ompC

195. Nitrate transport via diffusion (extracellular to periplasm)
   Nitrate [extracellular space] <=> Nitrate [periplasm]
   Genes: phoE or ompF or ompN or ompC

196. Sodium transport via diffusion (extracellular to periplasm)
   Sodium [extracellular space] <=> Sodium [periplasm]
   Genes: phoE or ompF or ompN or ompC

197. Nitric oxide transport via diffusion (extracellular to periplasm)
   Nitric oxide [extracellular space] <=> Nitric oxide [periplasm]
   Genes: phoE or ompF or ompN or ompC

198. Ornithine transport via diffusion (extracellular to periplasm)
   Ornithine [extracellular space] <=> Ornithine [periplasm]
   Genes: phoE or ompF or ompN or ompC

199. Orotate transport via diffusion (extracellular to periplasm)
   Orotate C5H3N2O4 [extracellular space] <=> Orotate C5H3N2O4 [periplasm]
   Genes: phoE or ompF or ompN or ompC

200. Phenethylacetaldehyde transport via diffusion (extracellular to periplasm)
   Phenylacetaldehyde [extracellular space] <=> Phenylacetaldehyde [periplasm]
   Genes: phoE or ompF or ompN or ompC

201. Superoxide anion transport via diffusion (extracellular to periplasm)
   Superoxide anion [extracellular space] <=> Superoxide anion [periplasm]
   Genes: phoE or ompF or ompN or ompC

202. Oxygen transport via diffusion (extracellular to periplasm)
   O2 [extracellular space] <=> O2 [periplasm]
   Genes: phoE or ompF or ompN or ompC

203. Octanoate transport via diffusion (extracellular to periplasm)
   Octanoate (n-C8:0) [extracellular space] <=> Octanoate (n-C8:0) [periplasm]
   Genes: phoE or ompF or ompN or ompC

204. Phenethylamine transport via diffusion (extracellular to periplasm)
   Phenethylamine [extracellular space] <=> Phenethylamine [periplasm]
   Genes: phoE or ompF or ompN or ompC

205. L-phenylalanine transport via diffusion (extracellular to periplasm)
   L-Phenylalanine [extracellular space] <=> L-Phenylalanine [periplasm]
   Genes: phoE or ompF or ompN or ompC

206. Phosphate transport via diffusion (extracellular to periplasm)
   Phosphate [extracellular space] <=> Phosphate [periplasm]
   Genes: phoE or ompF or ompN or ompC

207. Pantothenate transport via diffusion (extracellular to periplasm)
   (R)-Pantothenate [extracellular space] <=> (R)-Pantothenate [periplasm]
   Genes: phoE or ompF or ompN or ompC

208. Propanal transport via diffusion (extracellular to periplasm)
   Propanal [extracellular space] <=> Propanal [periplasm]
   Genes: phoE or ompF or ompN or ompC

209. Propionate transport via diffusion
   Propionate (n-C3:0) [extracellular space] <=> Propionate (n-C3:0) [periplasm]
   Genes: phoE or ompF or ompN or ompC

210. Pyridoxal transport via diffusion (extracellular)
   Pyridoxal [extracellular space] <=> Pyridoxal [periplasm]
   Genes: phoE or ompF or ompN or ompC

211. 3-phenylpropionate transport via diffusion (extracellular to periplasm)
   Phenylpropanoate [extracellular space] <=> Phenylpropanoate [periplasm]
   Genes: phoE or ompF or ompN or ompC

212. Phosphonate transport via diffusion (extracellular to periplasm)
   Phosphonate [extracellular space] <=> Phosphonate [periplasm]
   Genes: phoE or ompF or ompN or ompC

213. L-Prolinylglycine transport via diffusion (extracellular to periplasm)
   L-Prolinylglycine [extracellular space] <=> L-Prolinylglycine [periplasm]
   Genes: phoE or ompF or ompN or ompC

214. L-proline transport via diffusion (extracellular to periplasm)
   L-Proline [extracellular space] <=> L-Proline [periplasm]
   Genes: phoE or ompF or ompN or ompC

215. Psicoselysine transporter via diffusion (extracellular)
   Psicoselysine [extracellular space] <=> Psicoselysine [periplasm]
   Genes: phoE or ompF or ompN or ompC

216. D-sorbitol transport via diffusion (extracellular to periplasm)
   D-Sorbitol [extracellular space] <=> D-Sorbitol [periplasm]
   Genes: phoE or ompF or ompN or ompC

217. Phospho-L-serine transport via diffusion (extracellular to periplasm)
   O-Phospho-L-serine [extracellular space] <=> O-Phospho-L-serine [periplasm]
   Genes: phoE or ompF or ompN or ompC

218. Selenate transport via diffusion (extracellular to periplasm)
   Selenate [extracellular space] <=> Selenate [periplasm]
   Genes: phoE or ompF or ompN or ompC

219. Pyruvate transport via diffusion (extracellular to periplasm)
   Pyruvate [extracellular space] <=> Pyruvate [periplasm]
   Genes: phoE or ompF or ompN or ompC

220. L-serine transport via diffusion (extracellular to periplasm)
   L-Serine [extracellular space] <=> L-Serine [periplasm]
   Genes: phoE or ompF or ompN or ompC

221. Putrescine transport via diffusion (extracellular to periplasm)
   Putrescine [extracellular space] <=> Putrescine [periplasm]
   Genes: phoE or ompF or ompN or ompC

222. Quinate transport via diffusion (extracellular to periplasm)
   Quinate [extracellular space] <=> Quinate [periplasm]
   Genes: phoE or ompF or ompN or ompC

223. Shikimate transport via diffusion (extracellular to periplasm)
   Shikimate [extracellular space] <=> Shikimate [periplasm]
   Genes: phoE or ompF or ompN or ompC

224. Selenite transport via diffusion (extracellular to periplasm)
   Selenite [extracellular space] <=> Selenite [periplasm]
   Genes: phoE or ompF or ompN or ompC

225. SO2 transport via diffusion (extracellular to periplasm)
   Sulfur dioxide [extracellular space] <=> Sulfur dioxide [periplasm]
   Genes: phoE or ompF or ompN or ompC

226. Sulfite transport via diffusion (extracellular to periplasm)
   Sulfite [extracellular space] <=> Sulfite [periplasm]
   Genes: phoE or ompF or ompN or ompC

227. Sulfate transport via diffusion (extracellular to periplasm)
   Sulfate [extracellular space] <=> Sulfate [periplasm]
   Genes: phoE or ompF or ompN or ompC

228. Pyridoxamine transport via diffusion (extracellular)
   Pyridoxamine [extracellular space] <=> Pyridoxamine [periplasm]
   Genes: phoE or ompF or ompN or ompC

229. Pyridoxine transport via diffusion (extracellular)
   Pyridoxine [extracellular space] <=> Pyridoxine [periplasm]
   Genes: phoE or ompF or ompN or ompC

230. Spermidine transport via diffusion (extracellular to periplasm)
   Spermidine [extracellular space] <=> Spermidine [periplasm]
   Genes: phoE or ompF or ompN or ompC

231. Thiamine transport via diffusion (extracellular to periplasm)
   Thiamin [extracellular space] <=> Thiamin [periplasm]
   Genes: phoE or ompF or ompN or ompC

232. Phospho-L-threonine transport via diffusion (extracellular to periplasm)
   L-Threonine O-3-phosphate [extracellular space] <=> L-Threonine O-3-phosphate [periplasm]
   Genes: phoE or ompF or ompN or ompC

233. Succinate transport via diffusion (extracellular to periplasm)
   Succinate [extracellular space] <=> Succinate [periplasm]
   Genes: phoE or ompF or ompN or ompC

234. L-threonine transport via diffusion (extracellular to periplasm)
   L-Threonine [extracellular space] <=> L-Threonine [periplasm]
   Genes: phoE or ompF or ompN or ompC

235. Sucrose transport transport via diffusion (extracellular to periplasm)
   Sucrose C12H22O11 [extracellular space] <=> Sucrose C12H22O11 [periplasm]
   Genes: phoE or ompF or ompN or ompC

236. Thymine transport via diffusion (extracellular to periplasm)
   Thymine C5H6N2O2 [extracellular space] <=> Thymine C5H6N2O2 [periplasm]
   Genes: phoE or ompF or ompN or ompC

237. Ribose 5-phosphate transport via diffusion (extracellular to periplasm)
   Alpha-D-Ribose 5-phosphate [extracellular space] <=> Alpha-D-Ribose 5-phosphate [periplasm]
   Genes: phoE or ompF or ompN or ompC

238. Trimethylamine N-oxide transport via diffusion (extracellular to periplasm)
   Trimethylamine N-oxide [extracellular space] <=> Trimethylamine N-oxide [periplasm]
   Genes: phoE or ompF or ompN or ompC

239. Sulfoaceate transport via diffusion (extracellular to periplasm)
   Sulfoacetate [extracellular space] <=> Sulfoacetate [periplasm]
   Genes: phoE or ompF or ompN or ompC

240. D-tartrate transport via diffusion (extracellular to periplasm)
   D-tartrate [extracellular space] <=> D-tartrate [periplasm]
   Genes: phoE or ompF or ompN or ompC

241. Trimethylamine transport via diffusion (extracellular to periplasm)
   Trimethylamine [extracellular space] <=> Trimethylamine [periplasm]
   Genes: phoE or ompF or ompN or ompC

242. Tartrate transport via diffusion (extracellular to periplasm)
   L-tartrate [extracellular space] <=> L-tartrate [periplasm]
   Genes: phoE or ompF or ompN or ompC

243. Taurine transport via diffusion (extracellular to periplasm)
   Taurine C2H7NO3S [extracellular space] <=> Taurine C2H7NO3S [periplasm]
   Genes: phoE or ompF or ompN or ompC

244. Thiocyanate transport via diffusion (extracellular to periplasm)
   Thiocyanate [extracellular space] <=> Thiocyanate [periplasm]
   Genes: phoE or ompF or ompN or ompC

245. Trehalose transport via diffusion (extracellular to periplasm)
   Trehalose [extracellular space] <=> Trehalose [periplasm]
   Genes: phoE or ompF or ompN or ompC

246. Thymidine transport via diffusion (extracellular to periplasm)
   Thymidine C10H14N2O5 [extracellular space] <=> Thymidine C10H14N2O5 [periplasm]
   Genes: phoE or ompF or ompN or ompC

247. L-tryptophan transport via diffusion (extracellular to periplasm)
   L-Tryptophan [extracellular space] <=> L-Tryptophan [periplasm]
   Genes: phoE or ompF or ompN or ompC

248. Thiosulfate transport via diffusion (extracellular to periplasm)
   Thiosulfate [extracellular space] <=> Thiosulfate [periplasm]
   Genes: phoE or ompF or ompN or ompC

249. Tetracycline transport via diffusion (extracellular to periplasm)
   Tetracycline [extracellular space] <=> Tetracycline [periplasm]
   Genes: phoE or ompF or ompN or ompC

250. Tyramine transport via diffusion (extracellular to periplasm)
   Tyramine [extracellular space] <=> Tyramine [periplasm]
   Genes: phoE or ompF or ompN or ompC

251. Phopho-L-tyrosine transport via diffusion (extracellular to periplasm)
   Phosphotyrosine [extracellular space] <=> Phosphotyrosine [periplasm]
   Genes: phoE or ompF or ompN or ompC

252. L-tyrosine transport via diffusion (extracellular to periplasm)
   L-Tyrosine [extracellular space] <=> L-Tyrosine [periplasm]
   Genes: phoE or ompF or ompN or ompC

253. Tungstate transport via diffusion (extracellular to periplasm)
   Tungstate [extracellular space] <=> Tungstate [periplasm]
   Genes: phoE or ompF or ompN or ompC

254. UDP-N-acetyl-D-glucosamine transport via diffusion (extracellular to periplasm)
   UDP-N-acetyl-D-glucosamine [extracellular space] <=> UDP-N-acetyl-D-glucosamine [periplasm]
   Genes: phoE or ompF or ompN or ompC

255. L-valine transport via diffusion (extracellular to periplasm)
   L-Valine [extracellular space] <=> L-Valine [periplasm]
   Genes: phoE or ompF or ompN or ompC

256. UDP-N-acetyl-D-galactosamine transport via diffusion (extracellular to periplasm)
   UDP-N-acetyl-D-galactosamine [extracellular space] <=> UDP-N-acetyl-D-galactosamine [periplasm]
   Genes: phoE or ompF or ompN or ompC

257. UDPgalactose transport via diffusion (extracellular to periplasm)
   UDPgalactose [extracellular space] <=> UDPgalactose [periplasm]
   Genes: phoE or ompF or ompN or ompC

258. Xanthine transport via diffusion (extracellular to periplasm)
   Xanthine [extracellular space] <=> Xanthine [periplasm]
   Genes: phoE or ompF or ompN or ompC

259. XMP transport via diffusion (extracellular to periplasm)
   Xanthosine 5'-phosphate [extracellular space] <=> Xanthosine 5'-phosphate [periplasm]
   Genes: phoE or ompF or ompN or ompC

260. Xanthosine transport via diffusion (extracellular to periplasm)
   Xanthosine [extracellular space] <=> Xanthosine [periplasm]
   Genes: phoE or ompF or ompN or ompC

261. Ribose transport via diffusion (extracellular to periplasm)
   D-Ribose [extracellular space] <=> D-Ribose [periplasm]
   Genes: phoE or ompF or ompN or ompC

262. UDP-D-glucuronate transport via diffusion (extracellular to periplasm)
   UDP-D-glucuronate [extracellular space] <=> UDP-D-glucuronate [periplasm]
   Genes: phoE or ompF or ompN or ompC

263. L-xylulose transport via diffusion (extracellular to periplasm)
   L-Xylulose [extracellular space] <=> L-Xylulose [periplasm]
   Genes: phoE or ompF or ompN or ompC

264. UDPglucose transport via diffusion (extracellular to periplasm)
   UDPglucose [extracellular space] <=> UDPglucose [periplasm]
   Genes: phoE or ompF or ompN or ompC

265. D-xylose transport via diffusion (extracellular to periplasm)
   D-Xylose [extracellular space] <=> D-Xylose [periplasm]
   Genes: phoE or ompF or ompN or ompC

266. Zinc (Zn+2) transport via diffusion (extracellular to periplasm)
   Zinc [extracellular space] <=> Zinc [periplasm]
   Genes: phoE or ompF or ompN or ompC

267. L-rhamnose transport via diffusion (extracellular to periplasm)
   L-Rhamnose [extracellular space] <=> L-Rhamnose [periplasm]
   Genes: phoE or ompF or ompN or ompC

268. UMP transport via diffusion (extracellular to periplasm)
   UMP C9H11N2O9P [extracellular space] <=> UMP C9H11N2O9P [periplasm]
   Genes: phoE or ompF or ompN or ompC

269. Uracil transport via diffusion (extracellular to periplasm)
   Uracil [extracellular space] <=> Uracil [periplasm]
   Genes: phoE or ompF or ompN or ompC

270. Urea transport via diffusion (extracellular to periplasm)
   Urea CH4N2O [extracellular space] <=> Urea CH4N2O [periplasm]
   Genes: phoE or ompF or ompN or ompC